AGORA2 Gracilibacter sp BRH c7a: Folate metabolism
Organism: Gracilibacter sp BRH c7a
22 reactions and 18 genes.
Reactions are grouped by the subsystem they have in other AGORA2 strains.

- chorismate + L-glutamine => 4-amino-4-deoxychorismate + L-glutamate in the cytoplasm. 4-amino-4-deoxychorismate synthase (EC 2.6.1.85), encoded by Gracilibacter_sp_BRH_c7a.RAST.CDS.1550 or Gracilibacter_sp_BRH_c7a.RAST.CDS.1350 or Gracilibacter_sp_BRH_c7a.RAST.CDS.2337. MetaNetX MNXR30623.
- 4-amino-4-deoxychorismate => 4-Aminobenzoate + H+ + Pyruvate in the cytoplasm. 4-aminobenzoate synthase (EC 4.1.3.38), encoded by Gracilibacter_sp_BRH_c7a.RAST.CDS.1349. MetaNetX MNXR467.
- 2-Amino-4-hydroxy-6-hydroxymethyl-7,8-dihydropteridine + 4-Aminobenzoate => Dihydropteroate + H2O in the cytoplasm. dihydropteroate synthase (EC 2.5.1.15), encoded by Gracilibacter_sp_BRH_c7a.RAST.CDS.3048. MetaNetX MNXR1587.
- ATP + Dihydropteroate + L-glutamate => ADP + 7,8-Dihydrofolate + H+ + phosphate in the cytoplasm. dihydrofolate synthase (EC 6.3.2.12), encoded by Gracilibacter_sp_BRH_c7a.RAST.CDS.3907 and Gracilibacter_sp_BRH_c7a.RAST.CDS.3907. MetaNetX MNXR32670.
- 7,8-Dihydrofolate + H+ + NADPH <=> NADP+ + 5,6,7,8-Tetrahydrofolate in the cytoplasm. Dihydrofolate Reductase (EC 1.5.1.3), no gene assigned. Rhea 15012; KEGG R00939; MetaNetX MNXR97401.
- ATP + L-glutamate + 5,6,7,8-Tetrahydrofolate => ADP + H+ + phosphate + Tetrahydrofolyl-[Glu](2) in the cytoplasm. TetrahydrofolateL-glutamate gamma-ligase (ADP-forming) (EC 6.3.2.17), encoded by Gracilibacter_sp_BRH_c7a.RAST.CDS.3907 and Gracilibacter_sp_BRH_c7a.RAST.CDS.3907. MetaNetX MNXR82872.
- ATP + Formate + 5,6,7,8-Tetrahydrofolate => 10-Formyltetrahydrofolate + ADP + phosphate in the cytoplasm. Formate-Tetrahydrofolate Ligase (EC 6.3.2.17), encoded by Gracilibacter_sp_BRH_c7a.RAST.CDS.732. MetaNetX MNXR2319.
- 10-Formyltetrahydrofolate + ATP + 4 L-glutamate => 10-formyltetrahydrofolate-[Glu](5) + ADP + 3 H2O + H+ + phosphate in the cytoplasm. Folylpolyglutamate Synthetase (10Fthf) (EC 6.3.2.17), encoded by Gracilibacter_sp_BRH_c7a.RAST.CDS.3907 and Gracilibacter_sp_BRH_c7a.RAST.CDS.3907. MetaNetX MNXR81305.
- H2O + 5,10-Methenyltetrahydrofolate <=> 10-Formyltetrahydrofolate + H+ in the cytoplasm. Methenyltetrahydrofolate Cyclohydrolase (EC 3.5.4.9), encoded by Gracilibacter_sp_BRH_c7a.RAST.CDS.732 or (Gracilibacter_sp_BRH_c7a.RAST.CDS.730 and Gracilibacter_sp_BRH_c7a.RAST.CDS.730). Rhea 23703; KEGG R01655; MetaNetX MNXR101748.
- 2-Amino-4-hydroxy-6-hydroxymethyl-7,8-dihydropteridine diphosphate + 4-Aminobenzoate => Dihydropteroate + Diphosphate in the cytoplasm. dihydropteroate synthase (EC 2.5.1.15), encoded by Gracilibacter_sp_BRH_c7a.RAST.CDS.3048. MetaNetX MNXR69004.
- 7,8-dihydroneopterin 3-triphosphate(4-) + H2O => Dihydroneopterin monophosphate + H+ + Diphosphate in the cytoplasm. Dihydroneopterin triphosphate pyrophosphatase (EC 3.6.1.-), encoded by Gracilibacter_sp_BRH_c7a.RAST.CDS.2757. MetaNetX MNXR1717.
- Dihydroneopterin monophosphate + H2O => Dihydroneopterin + phosphate in the cytoplasm. Dihydroneopterin monophosphate dephosphorylase (EC 3.6.1.-), encoded by Gracilibacter_sp_BRH_c7a.RAST.CDS.2757. MetaNetX MNXR1716.
- Dihydroneopterin => 2-Amino-4-hydroxy-6-hydroxymethyl-7,8-dihydropteridine + glycolaldehyde in the cytoplasm. dihydroneopterin aldolase (EC 4.1.2.25), encoded by Gracilibacter_sp_BRH_c7a.RAST.CDS.3049. MetaNetX MNXR1567.
- 2-Amino-4-hydroxy-6-hydroxymethyl-7,8-dihydropteridine + ATP => 2-Amino-4-hydroxy-6-hydroxymethyl-7,8-dihydropteridine diphosphate + AMP + H+ in the cytoplasm. 2-amino-4-hydroxy-6-hydroxymethyldihydropteridine diphosphokinase (EC 2.7.6.3), encoded by Gracilibacter_sp_BRH_c7a.RAST.CDS.3050. MetaNetX MNXR55638.
- 5-Formiminotetrahydrofolate + 2 H+ <=> 5,10-Methenyltetrahydrofolate + Ammonium in the cytoplasm. Formiminotetrahydrofolate Cyclodeaminase (Ec 4.3.1.4) (EC 3.2.1.18), encoded by Gracilibacter_sp_BRH_c7a.RAST.CDS.731. MetaNetX MNXR82885.
- 5,10-Methylenetetrahydrofolate + NADP+ <=> 5,10-Methenyltetrahydrofolate + NADPH in the cytoplasm. Methylenetetrahydrofolate Dehydrogenase (NADP) (EC 1.5.1.5), encoded by Gracilibacter_sp_BRH_c7a.RAST.CDS.730 and Gracilibacter_sp_BRH_c7a.RAST.CDS.730. Rhea 22815; KEGG R01220; MetaNetX MNXR101749.
- 5-formyltetrahydrofolate(2-) + ATP => ADP + 5,10-Methenyltetrahydrofolate + phosphate in the cytoplasm. 5-Formethyltetrahydrofolate Cyclo-Ligase (EC 6.3.3.2), encoded by Gracilibacter_sp_BRH_c7a.RAST.CDS.1169. Rhea 10491; KEGG R02301; MetaNetX MNXR99668.
- 5-Methyltetrahydrofolate + NADP+ <=> 2 H+ + 5,10-Methylenetetrahydrofolate + NADPH in the cytoplasm. methylenetetrahydrofolate reductase NADPH2 (EC 1.5.1.20), encoded by Gracilibacter_sp_BRH_c7a.RAST.CDS.746 or Gracilibacter_sp_BRH_c7a.RAST.CDS.737. MetaNetX MNXR3645.
- GTP + H2O => Formamidopyrimidine nucleoside triphosphate in the cytoplasm. GTP 7, 8-8, 9-Dihydrolase (EC 3.5.4.16), encoded by Gracilibacter_sp_BRH_c7a.RAST.CDS.2336 or Gracilibacter_sp_BRH_c7a.RAST.CDS.851 or Gracilibacter_sp_BRH_c7a.RAST.CDS.155. MetaNetX MNXR2834.
- Formamidopyrimidine nucleoside triphosphate + H2O => 2,5-Diaminopyrimidine nucleoside triphosphate + Formate + H+ in the cytoplasm. Formamidopyrimidine Nucleoside Triphosphate 7, 8-8, 9-Dihydrolase (EC 3.5.4.16), encoded by Gracilibacter_sp_BRH_c7a.RAST.CDS.2336 or Gracilibacter_sp_BRH_c7a.RAST.CDS.155 or Gracilibacter_sp_BRH_c7a.RAST.CDS.851. MetaNetX MNXR85297.
- 2,5-Diaminopyrimidine nucleoside triphosphate => 2,5-Diamino-6-(5-triphosphoryl-3,4-trihydroxy-2-oxopentyl)- amino-4-oxopyrimidine in the cytoplasm. GTP 7, 8-8, 9-Dihydrolase (EC 3.5.4.16), encoded by Gracilibacter_sp_BRH_c7a.RAST.CDS.155 or Gracilibacter_sp_BRH_c7a.RAST.CDS.851 or Gracilibacter_sp_BRH_c7a.RAST.CDS.2336. MetaNetX MNXR74388.
- 7,8-dihydroneopterin 3-triphosphate(4-) + H2O => 2,5-Diamino-6-(5-triphosphoryl-3,4-trihydroxy-2-oxopentyl)- amino-4-oxopyrimidine in the cytoplasm. 2-Amino-4-Hydroxy-6- (Erythro-1, 2, 3-Trihydroxypropyl) Dihydropteridine Triphosphate 7, 8-8, 9-Dihydrolase (EC 3.5.4.16), encoded by Gracilibacter_sp_BRH_c7a.RAST.CDS.2336 or Gracilibacter_sp_BRH_c7a.RAST.CDS.155 or Gracilibacter_sp_BRH_c7a.RAST.CDS.851. MetaNetX MNXR74304.